One subsystem of EMBL GEMs Paenibacillus daejeonensis DSM 15491, a genome-scale metabolic model of Paenibacillus daejeonensis DSM 15491: 7 reactions and 3 genes.
The model file names no subsystems; reactions are grouped by the subsystem or pathway that their identifiers have in BiGG, VMH, KEGG or MetaCyc, so a group may be only a fragment of its pathway.

1. 4 hydroxyphenylacetate 3 monooxygenase FADH2, EC 1.14.14.9
   Flavin adenine dinucleotide reduced + O2 + 4-Hydroxyphenylacetate => Flavin adenine dinucleotide oxidized + H2O + 3-4-Dihydroxyphenylacetate  (cytosol)

2. 3 4 dihydroxyphenylacetate 2 3 dioxygenase, EC 1.13.11.15
   O2 + 3-4-Dihydroxyphenylacetate => H+ + 2-Hydroxy-5-carboxymethylmuconate-Semialdehyde  (cytosol)

3. 4 carboxy 2 hydroxymuconate 6 semialdehyde dehydrogenase, EC 1.2.1.60
   H2O + Nicotinamide adenine dinucleotide + 2-Hydroxy-5-carboxymethylmuconate-Semialdehyde => 2 H+ + Nicotinamide adenine dinucleotide - reduced + 5-Carboxymethyl-2-hydroxymuconate  (cytosol)

4. 5 carboxymethyl 2 hydroxymuconate delta isomerase, EC 5.3.3.10
   5-Carboxymethyl-2-hydroxymuconate => 5-Carboxy-2-oxohept-3-enedioate  (cytosol)
   Genes: WP_020619718.1

5. 5 carboxy 2 oxohept 3 enedioate decarboxylation
   H+ + 5-Carboxy-2-oxohept-3-enedioate => CO2 + 2-Hydroxyhepta-2-4-dienedioate  (cytosol)
   Genes: WP_020616979.1 or WP_020619393.1

6. 2hh24dd hydratase
   H2O + 2-Hydroxyhepta-2-4-dienedioate => 4-Hydroxy-2-ketopimelate  (cytosol)

7. 4h2kpi Lyase, EC 4.1.2.52
   4-Hydroxy-2-ketopimelate => Pyruvate + Succinic semialdehyde  (cytosol)

Subsystem: 4 hydroxyphenylacetate catabolism